Cardiolipin Biosynthesis CL(14:1(11Z)/14:1(11Z)/20:0/24:1(11Z)) (PW009488)

Organism: Saccharomyces cerevisiae S288C
Source: YMDB

Reactions of these enzymes among the pathway's metabolites:
1. PA(14:1(11Z)/14:1(11Z)) + Hydrogen Ion + Cytidine triphosphate => Pyrophosphate + CDP-DG(14:1(11Z)/14:1(11Z)); enzyme: Phosphatidate cytidylyltransferase (CDS1), Phosphatidate cytidylyltransferase, mitochondrial (TAM41)
2. CDP-DG(14:1(11Z)/14:1(11Z)) + Glycerol 3-phosphate => PGP(16:0/16:0) + Hydrogen Ion + Cytidine monophosphate; enzyme: CDP-diacylglycerol--glycerol-3-phosphate 3-phosphatidyltransferase (PGS1)
3. PGP(16:0/16:0) + water => phosphate + PG(16:0/16:0); enzyme: Phosphatidylglycerophosphatase GEP4, mitochondrial (GEP4)
4. PG(16:0/16:0) + CDP-DG(20:0/24:1(11Z)) => Cytidine monophosphate + Hydrogen Ion + CL(14:1(11Z)/14:1(11Z)/20:0/24:1(11Z)); enzyme: Cardiolipin synthase (CRD1)
5. CL(14:1(11Z)/14:1(11Z)/20:0/24:1(11Z)) => 1-MLCL(0:0/16:0/16:0/16:0); enzyme: Cld1p (N1P9W4)
6. 2-MLCL(16:0/16:0/16:0/0:0) => CL(14:1(11Z)/14:1(11Z)/20:0/24:1(11Z)); enzyme: Taz1p (N1NWI7)

Proteins:
Probable 1-acyl-sn-glycerol-3-phosphate acyltransferase (SLC1, YDL052C, P33333); Glycerol-3-phosphate O-acyltransferase 1 (GPT1, YBL011W, P32784); Glycerol-3-phosphate O-acyltransferase 2 (GPT2, YKR067W, P36148); Lysophospholipid acyltransferase (ALE1, YOR175C, Q08548); CDP-diacylglycerol--glycerol-3-phosphate 3-phosphatidyltransferase (PGS1, YCL004W, P25578); Phosphatidate cytidylyltransferase (CDS1, YBR029C, P38221); Cardiolipin synthase (CRD1, YDL142C, Q07560); Lipase 5 (TGL5, YOR081C, Q12043); Lipase 4 (TGL4, YKR089C, P36165); Phosphatidylglycerophosphatase GEP4, mitochondrial (GEP4, YHR100C, P38812); Taz1p (N1NWI7); Cld1p (N1P9W4); Mitochondrial distribution and morphology protein 35 (MDM35, YKL053C-A, O60200); Mitochondrial distribution and morphology protein 10 (MDM10, YAL010C, P18409); Maintenance of mitochondrial morphology protein 1 (MMM1, YLL006W, P41800); Mitochondrial distribution and morphology protein 34 (MDM34, YGL219C, P53083); Phosphatidate cytidylyltransferase, mitochondrial (TAM41, YGR046W, P53230); Protein UPS1, mitochondrial (UPS1, YLR193C, Q05776); Lysophosphatidic acid:oleoyl-CoA acyltransferase 1 (LOA1, YPR139C, Q06508); Mitochondrial distribution and morphology protein 12 (MDM12, YOL009C, Q92328)

Metabolites:
Coenzyme A; Glycerol 3-phosphate; Pyrophosphate; LPA(16:0/0:0); Cytidine triphosphate; Palmityl-CoA; Dihydroxyacetone phosphate; Cytidine monophosphate; NADPH; NADP; hexadec-2-enoyl-CoA; palmitoyl-CoA; hydron; water; phosphate; PA(16:0/16:1(9Z)); CL(14:1(11Z)/14:1(11Z)/20:0/24:1(11Z)); 1-MLCL(0:0/16:0/16:0/16:0); 2-MLCL(16:0/16:0/16:0/0:0); CDP-DG(14:1(11Z)/14:1(11Z)); CDP-DG(20:0/24:1(11Z)); PA(14:1(11Z)/14:1(11Z)); PGP(16:0/16:0); PG(16:0/16:0); Glycerone phosphate